Francisella_tularensis_subsp._novicida_U112_SEED_model (yw595/SEED): genome-scale metabolic model of Francisella tularensis subsp. novicida U112
File Opt401614.5.xml in the GitHub repository yw595/SEED.

The model has 929 reactions, 981 metabolites and 536 genes. Metabolites by compartment: cytosol 828, extracellular 153.

Subsystems (reactions, genes):
- Reactions with no subsystem: 465, 289
- Exchange and demand reactions: 77, 0
- Fatty Acid Biosynthesis FASII: 32, 12
- pyrimidine conversions: 28, 13
- Purine conversions: 18, 12
- TCA Cycle: 14, 14
- KDO2-Lipid A biosynthesis: 13, 13
- Folate Biosynthesis: 12, 9
- De Novo Purine Biosynthesis: 12, 11
- Branched-Chain Amino Acid Biosynthesis: 12, 8
- Coenzyme A Biosynthesis: 10, 9
- Mevalonate Branch of Isoprenoid Biosynthesis: 9, 7
- Heme and Siroheme Biosynthesis: 9, 8
- Tryptophan synthesis: 8, 6
- n-Phenylalkanoic acid degradation: 8, 3
- Riboflavin, FMN and FAD metabolism: 8, 5
- Ubiquinone Biosynthesis: 7, 8
- Common Pathway For Synthesis of Aromatic Compounds (DAHP synthase to chorismate): 7, 9
- Glutamine, Glutamate, Aspartate and Asparagine Biosynthesis: 7, 11
- NAD and NADP cofactor biosynthesis global: 7, 6
- Pyridoxin (Vitamin B6) Biosynthesis: 6, 5
- Deoxyribose and Deoxynucleoside Catabolism: 6, 5
- Pterin biosynthesis: 6, 2
- Glycerol and Glycerol-3-phosphate Uptake and Utilization: 6, 5
- Isoleucine degradation: 5, 4
- Glycolysis and Gluconeogenesis: 5, 5
- Methionine Biosynthesis: 5, 5
- Pentose phosphate pathway: 4, 3
- Pyruvate metabolism II: acetyl-CoA, acetogenesis from pyruvate: 4, 5
- Sucrose Metabolism: 4, 3
- Threonine and Homoserine Biosynthesis: 4, 4
- Biotin biosynthesis: 4, 4
- Pyruvate metabolism I: anaplerotic reactions, PEP: 4, 4
- Formaldehyde assimilation: Ribulose monophosphate pathway: 4, 3
- Lysine Biosynthesis DAP Pathway: 4, 6
- MLST: 4, 3
- Sialic Acid Metabolism: 3, 2
- Chitin and N-acetylglucosamine utilization: 3, 4
- Sucrose utilization: 3, 2
- Lactose and Galactose Uptake and Utilization: 3, 3
- Proline Synthesis: 3, 2
- Isoprenoid Biosynthesis: 3, 2
- Glycine cleavage system: 3, 5
- Methylglyoxal Metabolism: 3, 3
- Proline, 4-hydroxyproline uptake and utilization: 3, 1
- Inositol catabolism: 2, 1
- Butanol Biosynthesis: 2, 2
- Alanine biosynthesis: 2, 3
- Threonine degradation: 2, 2
- D-ribose utilization: 2, 3
- Carotenoids: 2, 1
- Inorganic Sulfur Assimilation: 2, 3
- Valine degradation: 2, 1
- Lysine degradation: 2, 2
- Arginine and Ornithine Degradation: 2, 2
- One-carbon metabolism by tetrahydropterines: 2, 2
- Serine Biosynthesis: 2, 2
- Methylcitrate cycle: 2, 1
- Protection from Reactive Oxygen Species: 2, 2
- Glutathione synthesis: 2, 2
- Menaquinone and Phylloquinone Biosynthesis: 2, 2
- Fermentations: Mixed acid: 1, 1
- Acetyl-CoA fermentation to Butyrate: 1, 1
- Pyruvate Alanine Serine Interconversions: 1, 1
- Methicillin resistance in Staphylococci: 1, 1
- Fermentations: Lactate: 1, 1
- Nudix proteins (nucleoside triphosphate hydrolases): 1, 1
- Threonine anaerobic catabolism gene cluster: 1, 1
- Thiamin biosynthesis: 1, 1
- N-linked Glycosylation in Bacteria: 1, 2
- Protein Acetylation and Deacetylation in Bacteria: 1, 1
- Biphenyl Degradation: 1, 1
- Di-Inositol-Phosphate biosynthesis: 1, 1
- Polyamine Metabolism: 1, 1
- Leucine Degradation and HMG-CoA Metabolism: 1, 1
- Phenylalanine synthesis: 1, 1
- Glycerolipid and Glycerophospholipid Metabolism in Bacteria: 1, 1
- Trehalose Uptake and Utilization: 1, 1
- LOS core oligosaccharide biosynthesis: 1, 1
- Mannose Metabolism: 1, 1
- Calvin-Benson cycle: 1, 1
- Siderophore enterobactin biosynthesis and ferric enterbactin transport: 1, 1
- Serine-glyoxylate cycle: 1, 1
- Propanediol utilization: 1, 1
- Catechol branch of beta-ketoadipate pathway: 1, 1
- Respiratory dehydrogenases 1: 1, 2
- tRNA processing: 1, 5
- dTDP-rhamnose synthesis: 1, 1
- Glu-tRNA(Gln) transamidation: 1, 1
- Glycolate, glyoxylate interconversions: 1, 1
- Chorismate Synthesis: 1, 2
- tRNA modification Archaea Henri: 1, 1
- Methionine Salvage: 1, 2

Biomass reaction Biomass: 40 H2O + 40 ATP + 3.87327e-06 NAD + 3.46033e-06 NADP + 3.35616e-06 CoA + 1.45688e-05 PPi + 3.27472e-06 FAD + 1.04232e-05 Pyridoxal phosphate + 6.42632e-06 S-Adenosyl-L-methionine + 7.4107e-06 AMP + 4.662e-05 Mn2+ + 5.81429e-06 GDP + 3.94477e-05 Zn2+ + 4.93097e-06 GTP + 7.96305e-06 CMP + 2.67094e-05 Sulfate + 5.34188e-06 CTP + 6.06171e-06 TPP + 4.07e-05 Cu2+ + 6.41026e-05 Ca2+ + 5.78804e-06 Tetrahydrofolate + 6.39427e-06 CDP + 7.32601e-05 Cl- + 7.08316e-06 GMP + 4.34594e-05 Co2+ + 5.44395e-06 10-Formyltetrahydrofolate + 6.57462e-05 K+ + 6.81942e-06 Riboflavin + 0.000106838 Mg_Mg + 1.7325e-05 Spermidine + 5.61073e-06 5-Methyltetrahydrofolate + 6.76407e-05 Bactoprenyl diphosphate + 4.57875e-05 Fe2+ + 4.57875e-05 fe3 + 0.025 DNA + 0.05 mRNA + 0.5 Protein + 7.18236e-06 ACP + 3.65257e-06 2-Demethylmenaquinone 8 + 1.49844e-05 core oligosaccharide lipid A + 3.58115e-06 Menaquinone 8 + 1.11557e-05 phosphatidylethanolamine dioctadecanoyl + 1.0725e-05 Phosphatidylglycerol dioctadecanoyl + 3.53182e-06 Ubiquinone-8 + 3.15338e-05 Peptidoglycan polymer (n subunits) + 1.15902e-05 Diisoheptadecanoylphosphatidylethanolamine + 1.15902e-05 Dianteisoheptadecanoylphosphatidylethanolamine + 1.11259e-05 Diisoheptadecanoylphosphatidylglycerol + 1.11259e-05 Dianteisoheptadecanoylphosphatidylglycerol + 5.69995e-06 Stearoylcardiolipin (B. subtilis) + 5.92698e-06 Isoheptadecanoylcardiolipin (B. subtilis) + 5.92698e-06 Anteisoheptadecanoylcardiolipin (B. subtilis) => 40 ADP + 40 Phosphate + 40 H+ + Biomass + 7.18236e-06 apo-ACP + 3.15338e-05 Peptidoglycan polymer (n-1 subunits)